# Nitrogen cycle - Actinacidiphila glaucinigra
KEGG pathway agla01310
Organism: Actinacidiphila glaucinigra (Prokaryotes > Bacteria > Actinomycetota > Actinacidiphila)
Projected from a reference pathway through KEGG orthologs, so not all of it need apply to this organism.
Class: Pathway map

This map is essentially the same as map00910 Nitrogen metabolism, but an emphasis here is how chemical compounds are transformed as a biogeochemical cycle and how different microorganisms are involved in specific transformation processes represented by KEGG module M numbers. They include: nitrogen fixation of converting atmospheric nitrogen to ammonia by diazotrophs, such as Rhizobium and Klebsiella, nitrification or oxidation of ammonia to nitrite and nitrate by denitrifying bacteria, such as Nitrosospira, denitrification or reduction of nitrate ultimately to molecular nitrogen by denitrifying bacteria, such as Pseudomonas, dissimilatory nitrate reduction from nitrate to ammonia by many bacteria including Enterobacteria, and annamox or anaerobic ammonium oxidation for conversion of nitrite and ammonium ion directly to molecular nitrogen by certain Planctomycetota. In the nitrogen cycle, eukaryotes are involved only in the energy-consuming assimilatory nitrate reduction. More details of organism groups responsible for each transformation step can be viewed from Taxonomy mapping.

Assimilatory nitrate reduction, nitrate => ammonia (module M00531, partly present):
(1) Nitrate => Nitrite. Nitrite + Acceptor + H2O <=> Nitrate + Reduced acceptor (R00798, EC 1.7.99.-). Catalysed by assimilatory nitrate reductase electron transfer subunit: OIE69_26665; assimilatory nitrate reductase catalytic subunit: OIE69_26680.
(2) Nitrite => Ammonia. Ammonia + 3 NAD+ + 2 H2O <=> Nitrite + 3 NADH + 3 H+ (R00787, EC 1.7.1.15). Catalysed by nitrite reductase (NADH) large subunit: nirB (OIE69_26660); nitrite reductase (NADH) small subunit: nirD (OIE69_26655).
